# Metabolic pathways - Granulicella mallensis (part 1 of 7)
KEGG pathway gma01100
Organism: Granulicella mallensis (Prokaryotes > Bacteria > Acidobacteriota > Granulicella)
Genes are placed on KEGG's reference pathway by orthology. The organism may not use every step.
Class: Pathway map

## Fatty acid biosynthesis, elongation (module M00083, complete in this genome)
Step 1: Acetyl-[acyl-carrier protein] + Malonyl-[acyl-carrier protein] <=> Acetoacetyl-[acp]. Acetyl-[acyl-carrier protein] + Malonyl-[acyl-carrier protein] <=> Acetoacetyl-[acp] + CO2 + Acyl-carrier protein (R04355, EC 2.3.1.179). Catalysed by 3-oxoacyl-[acyl-carrier-protein] synthase II: AciX8_0346, AciX8_0977.
Step 2: Acetoacetyl-[acp] <=> (3R)-3-Hydroxybutanoyl-[acyl-carrier protein]. (3R)-3-Hydroxybutanoyl-[acyl-carrier protein] + NADP+ <=> Acetoacetyl-[acp] + NADPH + H+ (R04533, EC 1.1.1.100). Catalysed by 3-oxoacyl-[acyl-carrier protein] reductase: AciX8_0105, AciX8_0122, AciX8_0144, AciX8_0280, AciX8_0281, AciX8_0286, AciX8_0364, AciX8_0632, AciX8_0795, AciX8_1048, AciX8_1610, AciX8_1868, AciX8_2067, AciX8_2169, AciX8_2178.
Step 3: (3R)-3-Hydroxybutanoyl-[acyl-carrier protein] <=> But-2-enoyl-[acyl-carrier protein]. (3R)-3-Hydroxybutanoyl-[acyl-carrier protein] <=> But-2-enoyl-[acyl-carrier protein] + H2O (R04428, EC 4.2.1.59). Catalysed by 3-hydroxyacyl-[acyl-carrier-protein] dehydratase: AciX8_0366.
Step 4: But-2-enoyl-[acyl-carrier protein] <=> Butyryl-[acp]. Butyryl-[acp] + NAD+ <=> But-2-enoyl-[acyl-carrier protein] + NADH + H+ (R04429, EC 1.3.1.9). Catalysed by enoyl-[acyl-carrier protein] reductase I: AciX8_2740. Alternatively: Butyryl-[acp] + NADP+ <=> But-2-enoyl-[acyl-carrier protein] + NADPH + H+ (R04430, EC 1.3.1.10). Catalysed by enoyl-[acyl-carrier protein] reductase I: AciX8_2740.
Step 5: Butyryl-[acp] + Malonyl-[acyl-carrier protein] <=> 3-Oxohexanoyl-[acp]. Butyryl-[acp] + Malonyl-[acyl-carrier protein] <=> 3-Oxohexanoyl-[acp] + CO2 + Acyl-carrier protein (R04952, EC 2.3.1.179). Catalysed by 3-oxoacyl-[acyl-carrier-protein] synthase II: AciX8_0346, AciX8_0977.
Step 6: 3-Oxohexanoyl-[acp] <=> (3R)-3-Hydroxyhexanoyl-[acyl-carrier protein]. (3R)-3-Hydroxyhexanoyl-[acyl-carrier protein] + NADP+ <=> 3-Oxohexanoyl-[acp] + NADPH + H+ (R04953, EC 1.1.1.100). Catalysed by 3-oxoacyl-[acyl-carrier protein] reductase: AciX8_0105, AciX8_0122, AciX8_0144, AciX8_0280, AciX8_0281, AciX8_0286, AciX8_0364, AciX8_0632, AciX8_0795, AciX8_1048, AciX8_1610, AciX8_1868, AciX8_2067, AciX8_2169, AciX8_2178.
Step 7: (3R)-3-Hydroxyhexanoyl-[acyl-carrier protein] <=> trans-Hex-2-enoyl-[acp]. (3R)-3-Hydroxyhexanoyl-[acyl-carrier protein] <=> trans-Hex-2-enoyl-[acp] + H2O (R04954, EC 4.2.1.59). Catalysed by 3-hydroxyacyl-[acyl-carrier-protein] dehydratase: AciX8_0366.
Step 8: trans-Hex-2-enoyl-[acp] <=> Hexanoyl-[acp]. Hexanoyl-[acp] + NAD+ <=> trans-Hex-2-enoyl-[acp] + NADH + H+ (R04955, EC 1.3.1.9). Catalysed by enoyl-[acyl-carrier protein] reductase I: AciX8_2740. Alternatively: Hexanoyl-[acp] + NADP+ <=> trans-Hex-2-enoyl-[acp] + NADPH + H+ (R04956, EC 1.3.1.10). Catalysed by enoyl-[acyl-carrier protein] reductase I: AciX8_2740.
Step 9: Hexanoyl-[acp] + Malonyl-[acyl-carrier protein] <=> 3-Oxooctanoyl-[acp]. Hexanoyl-[acp] + Malonyl-[acyl-carrier protein] <=> 3-Oxooctanoyl-[acp] + CO2 + Acyl-carrier protein (R04957, EC 2.3.1.179). Catalysed by 3-oxoacyl-[acyl-carrier-protein] synthase II: AciX8_0346, AciX8_0977.
Step 10: 3-Oxooctanoyl-[acp] <=> (3R)-3-Hydroxyoctanoyl-[acyl-carrier protein]. (3R)-3-Hydroxyoctanoyl-[acyl-carrier protein] + NADP+ <=> 3-Oxooctanoyl-[acp] + NADPH + H+ (R04536, EC 1.1.1.100). Catalysed by 3-oxoacyl-[acyl-carrier protein] reductase: AciX8_0105, AciX8_0122, AciX8_0144, AciX8_0280, AciX8_0281, AciX8_0286, AciX8_0364, AciX8_0632, AciX8_0795, AciX8_1048, AciX8_1610, AciX8_1868, AciX8_2067, AciX8_2169, AciX8_2178.
Step 11: (3R)-3-Hydroxyoctanoyl-[acyl-carrier protein] <=> trans-Oct-2-enoyl-[acp]. (3R)-3-Hydroxyoctanoyl-[acyl-carrier protein] <=> trans-Oct-2-enoyl-[acp] + H2O (R04537, EC 4.2.1.59). Catalysed by 3-hydroxyacyl-[acyl-carrier-protein] dehydratase: AciX8_0366.
Step 12: trans-Oct-2-enoyl-[acp] <=> Octanoyl-[acp]. Octanoyl-[acp] + NAD+ <=> trans-Oct-2-enoyl-[acp] + NADH + H+ (R04958, EC 1.3.1.9). Catalysed by enoyl-[acyl-carrier protein] reductase I: AciX8_2740. Alternatively: Octanoyl-[acp] + NADP+ <=> trans-Oct-2-enoyl-[acp] + NADPH + H+ (R04959, EC 1.3.1.10). Catalysed by enoyl-[acyl-carrier protein] reductase I: AciX8_2740.
Step 13: Octanoyl-[acp] + Malonyl-[acyl-carrier protein] <=> 3-Oxodecanoyl-[acp]. Octanoyl-[acp] + Malonyl-[acyl-carrier protein] <=> 3-Oxodecanoyl-[acp] + CO2 + Acyl-carrier protein (R04960, EC 2.3.1.179). Catalysed by 3-oxoacyl-[acyl-carrier-protein] synthase II: AciX8_0346, AciX8_0977.
Step 14: 3-Oxodecanoyl-[acp] <=> (3R)-3-Hydroxydecanoyl-[acyl-carrier protein]. (3R)-3-Hydroxydecanoyl-[acyl-carrier protein] + NADP+ <=> 3-Oxodecanoyl-[acp] + NADPH (R04534, EC 1.1.1.100). Catalysed by 3-oxoacyl-[acyl-carrier protein] reductase: AciX8_0105, AciX8_0122, AciX8_0144, AciX8_0280, AciX8_0281, AciX8_0286, AciX8_0364, AciX8_0632, AciX8_0795, AciX8_1048, AciX8_1610, AciX8_1868, AciX8_2067, AciX8_2169, AciX8_2178.
Step 15: (3R)-3-Hydroxydecanoyl-[acyl-carrier protein] <=> trans-Dec-2-enoyl-[acp]. (3R)-3-Hydroxydecanoyl-[acyl-carrier protein] <=> trans-Dec-2-enoyl-[acp] + H2O (R04535, EC 4.2.1.59). Catalysed by 3-hydroxyacyl-[acyl-carrier-protein] dehydratase: AciX8_0366.
Step 16: trans-Dec-2-enoyl-[acp] <=> Decanoyl-[acp]. Decanoyl-[acp] + NAD+ <=> trans-Dec-2-enoyl-[acp] + NADH + H+ (R04961, EC 1.3.1.9). Catalysed by enoyl-[acyl-carrier protein] reductase I: AciX8_2740. Alternatively: Decanoyl-[acp] + NADP+ <=> trans-Dec-2-enoyl-[acp] + NADPH + H+ (R04962, EC 1.3.1.10). Catalysed by enoyl-[acyl-carrier protein] reductase I: AciX8_2740.
Step 17: Decanoyl-[acp] + Malonyl-[acyl-carrier protein] <=> 3-Oxododecanoyl-[acp]. Decanoyl-[acp] + Malonyl-[acyl-carrier protein] <=> 3-Oxododecanoyl-[acp] + CO2 + Acyl-carrier protein (R04963, EC 2.3.1.179). Catalysed by 3-oxoacyl-[acyl-carrier-protein] synthase II: AciX8_0346, AciX8_0977.
Step 18: 3-Oxododecanoyl-[acp] <=> (3R)-3-Hydroxydodecanoyl-[acyl-carrier protein]. (3R)-3-Hydroxydodecanoyl-[acyl-carrier protein] + NADP+ <=> 3-Oxododecanoyl-[acp] + NADPH + H+ (R04964, EC 1.1.1.100). Catalysed by 3-oxoacyl-[acyl-carrier protein] reductase: AciX8_0105, AciX8_0122, AciX8_0144, AciX8_0280, AciX8_0281, AciX8_0286, AciX8_0364, AciX8_0632, AciX8_0795, AciX8_1048, AciX8_1610, AciX8_1868, AciX8_2067, AciX8_2169, AciX8_2178.
Step 19: (3R)-3-Hydroxydodecanoyl-[acyl-carrier protein] <=> trans-Dodec-2-enoyl-[acp]. (3R)-3-Hydroxydodecanoyl-[acyl-carrier protein] <=> trans-Dodec-2-enoyl-[acp] + H2O (R04965, EC 4.2.1.59). Catalysed by 3-hydroxyacyl-[acyl-carrier-protein] dehydratase: AciX8_0366.
Step 20: trans-Dodec-2-enoyl-[acp] <=> Dodecanoyl-[acyl-carrier protein]. Dodecanoyl-[acyl-carrier protein] + NAD+ <=> trans-Dodec-2-enoyl-[acp] + NADH + H+ (R04724, EC 1.3.1.9). Catalysed by enoyl-[acyl-carrier protein] reductase I: AciX8_2740. Alternatively: Dodecanoyl-[acyl-carrier protein] + NADP+ <=> trans-Dodec-2-enoyl-[acp] + NADPH + H+ (R04725, EC 1.3.1.10). Catalysed by enoyl-[acyl-carrier protein] reductase I: AciX8_2740.
Step 21: Dodecanoyl-[acyl-carrier protein] + Malonyl-[acyl-carrier protein] <=> 3-Oxotetradecanoyl-[acp]. Dodecanoyl-[acyl-carrier protein] + Malonyl-[acyl-carrier protein] <=> 3-Oxotetradecanoyl-[acp] + CO2 + Acyl-carrier protein (R04726, EC 2.3.1.179). Catalysed by 3-oxoacyl-[acyl-carrier-protein] synthase II: AciX8_0346, AciX8_0977.
Step 22: 3-Oxotetradecanoyl-[acp] <=> (3R)-3-Hydroxytetradecanoyl-[acyl-carrier protein]. (3R)-3-Hydroxytetradecanoyl-[acyl-carrier protein] + NADP+ <=> 3-Oxotetradecanoyl-[acp] + NADPH + H+ (R04566, EC 1.1.1.100). Catalysed by 3-oxoacyl-[acyl-carrier protein] reductase: AciX8_0105, AciX8_0122, AciX8_0144, AciX8_0280, AciX8_0281, AciX8_0286, AciX8_0364, AciX8_0632, AciX8_0795, AciX8_1048, AciX8_1610, AciX8_1868, AciX8_2067, AciX8_2169, AciX8_2178.
Step 23: (3R)-3-Hydroxytetradecanoyl-[acyl-carrier protein] <=> trans-Tetradec-2-enoyl-[acp]. (3R)-3-Hydroxytetradecanoyl-[acyl-carrier protein] <=> trans-Tetradec-2-enoyl-[acp] + H2O (R04568, EC 4.2.1.59). Catalysed by 3-hydroxyacyl-[acyl-carrier-protein] dehydratase: AciX8_0366.
Step 24: trans-Tetradec-2-enoyl-[acp] <=> Tetradecanoyl-[acp]. Tetradecanoyl-[acp] + NAD+ <=> trans-Tetradec-2-enoyl-[acp] + NADH + H+ (R04966, EC 1.3.1.9). Catalysed by enoyl-[acyl-carrier protein] reductase I: AciX8_2740. Alternatively: Tetradecanoyl-[acp] + NADP+ <=> trans-Tetradec-2-enoyl-[acp] + NADPH + H+ (R04967, EC 1.3.1.10). Catalysed by enoyl-[acyl-carrier protein] reductase I: AciX8_2740.
Step 25: Tetradecanoyl-[acp] + Malonyl-[acyl-carrier protein] <=> 3-Oxohexadecanoyl-[acp]. Tetradecanoyl-[acp] + Malonyl-[acyl-carrier protein] <=> 3-Oxohexadecanoyl-[acp] + CO2 + Acyl-carrier protein (R04968, EC 2.3.1.179). Catalysed by 3-oxoacyl-[acyl-carrier-protein] synthase II: AciX8_0346, AciX8_0977.
Step 26: 3-Oxohexadecanoyl-[acp] <=> (3R)-3-Hydroxypalmitoyl-[acyl-carrier protein]. (3R)-3-Hydroxypalmitoyl-[acyl-carrier protein] + NADP+ <=> 3-Oxohexadecanoyl-[acp] + NADPH + H+ (R04543, EC 1.1.1.100). Catalysed by 3-oxoacyl-[acyl-carrier protein] reductase: AciX8_0105, AciX8_0122, AciX8_0144, AciX8_0280, AciX8_0281, AciX8_0286, AciX8_0364, AciX8_0632, AciX8_0795, AciX8_1048, AciX8_1610, AciX8_1868, AciX8_2067, AciX8_2169, AciX8_2178.
Step 27: (3R)-3-Hydroxypalmitoyl-[acyl-carrier protein] <=> trans-Hexadec-2-enoyl-[acp]. (3R)-3-Hydroxypalmitoyl-[acyl-carrier protein] <=> trans-Hexadec-2-enoyl-[acp] + H2O (R04544, EC 4.2.1.59). Catalysed by 3-hydroxyacyl-[acyl-carrier-protein] dehydratase: AciX8_0366.
Step 28: trans-Hexadec-2-enoyl-[acp] <=> Hexadecanoyl-[acp]. Hexadecanoyl-[acp] + NAD+ <=> trans-Hexadec-2-enoyl-[acp] + NADH + H+ (R04969, EC 1.3.1.9). Catalysed by enoyl-[acyl-carrier protein] reductase I: AciX8_2740. Alternatively: Hexadecanoyl-[acp] + NADP+ <=> trans-Hexadec-2-enoyl-[acp] + NADPH + H+ (R04970, EC 1.3.1.10). Catalysed by enoyl-[acyl-carrier protein] reductase I: AciX8_2740.

## Pentose phosphate pathway (Pentose phosphate cycle) (module M00004, complete in this genome)
Step 1: beta-D-Glucose 6-phosphate <=> D-Glucono-1,5-lactone 6-phosphate. beta-D-Glucose 6-phosphate + NADP+ <=> D-Glucono-1,5-lactone 6-phosphate + NADPH + H+ (R02736, EC 1.1.1.363, 1.1.1.49). Catalysed by glucose-6-phosphate 1-dehydrogenase: AciX8_1464, AciX8_4660. Alternatively: beta-D-Glucose 6-phosphate + NAD+ <=> D-Glucono-1,5-lactone 6-phosphate + NADH + H+ (R10907, EC 1.1.1.363). Catalysed by glucose-6-phosphate 1-dehydrogenase: AciX8_1464, AciX8_4660.
Step 2: D-Glucono-1,5-lactone 6-phosphate <=> 6-Phospho-D-gluconate. D-Glucono-1,5-lactone 6-phosphate + H2O <=> 6-Phospho-D-gluconate (R02035, EC 3.1.1.31). Catalysed by 6-phosphogluconolactonase: AciX8_4659; 6-phosphogluconolactonase: AciX8_0818, AciX8_0859, AciX8_2030, AciX8_4013, AciX8_4563.
Step 3: 6-Phospho-D-gluconate <=> D-Ribulose 5-phosphate. 6-Phospho-D-gluconate + NADP+ <=> D-Ribulose 5-phosphate + CO2 + NADPH + H+ (R01528, EC 1.1.1.44). Catalysed by 6-phosphogluconate dehydrogenase: AciX8_0658, AciX8_2885, AciX8_4661. Alternatively: 6-Phospho-D-gluconate + NAD+ <=> D-Ribulose 5-phosphate + CO2 + NADH + H+ (R10221, EC 1.1.1.343). Catalysed by 6-phosphogluconate dehydrogenase: AciX8_0658, AciX8_2885, AciX8_4661.
Step 4: D-Ribulose 5-phosphate <=> D-Xylulose 5-phosphate (R01529, EC 5.1.3.1). Catalysed by ribulose-phosphate 3-epimerase: AciX8_4623.
Step 5: From the product of step 3: D-Ribulose 5-phosphate <=> D-Ribose 5-phosphate. D-Ribose 5-phosphate <=> D-Ribulose 5-phosphate (R01056, EC 5.3.1.6). Catalysed by ribose 5-phosphate isomerase A: AciX8_4663.
Step 6: D-Ribose 5-phosphate + D-Xylulose 5-phosphate <=> Sedoheptulose 7-phosphate + D-Glyceraldehyde 3-phosphate. Sedoheptulose 7-phosphate + D-Glyceraldehyde 3-phosphate <=> D-Ribose 5-phosphate + D-Xylulose 5-phosphate (R01641, EC 2.2.1.1). Catalysed by transketolase: AciX8_4664.
Step 7: Sedoheptulose 7-phosphate + D-Glyceraldehyde 3-phosphate <=> D-Erythrose 4-phosphate + D-Fructose 6-phosphate (R08575, EC 2.2.1.2). Catalysed by transaldolase: AciX8_4704.
Step 8: D-Erythrose 4-phosphate + D-Xylulose 5-phosphate <=> D-Fructose 6-phosphate + D-Glyceraldehyde 3-phosphate. D-Fructose 6-phosphate + D-Glyceraldehyde 3-phosphate <=> D-Erythrose 4-phosphate + D-Xylulose 5-phosphate (R01067, EC 2.2.1.1). Catalysed by transketolase: AciX8_4664.
Step 9: D-Fructose 6-phosphate <=> alpha-D-Glucose 6-phosphate. alpha-D-Glucose 6-phosphate <=> D-Fructose 6-phosphate (R13199, EC 5.3.1.9). Catalysed by glucose-6-phosphate isomerase: AciX8_3047.
Step 10: alpha-D-Glucose 6-phosphate <=> beta-D-Glucose 6-phosphate (R02739, EC 5.1.3.15, 5.3.1.9). Catalysed by glucose-6-phosphate 1-epimerase: AciX8_0030; glucose-6-phosphate isomerase: AciX8_3047.

## Valine/isoleucine biosynthesis, pyruvate => valine / 2-oxobutanoate => isoleucine (module M00019, complete in this genome)
Step 1: Pyruvate <=> (S)-2-Acetolactate. (S)-2-Acetolactate + CO2 <=> 2 Pyruvate (R00226, EC 2.2.1.6). Catalysed by acetolactate synthase I/II/III large subunit: AciX8_1231, AciX8_2828, AciX8_3331; acetolactate synthase I/III small subunit: AciX8_1229.
Step 2: (S)-2-Acetolactate <=> 3-Hydroxy-3-methyl-2-oxobutanoic acid (R05071, EC 1.1.1.86). Catalysed by ketol-acid reductoisomerase: AciX8_1228.
Step 3: 3-Hydroxy-3-methyl-2-oxobutanoic acid => (R)-2,3-Dihydroxy-3-methylbutanoate. (R)-2,3-Dihydroxy-3-methylbutanoate + NADP+ <=> 3-Hydroxy-3-methyl-2-oxobutanoic acid + NADPH + H+ (R04440, EC 1.1.1.86). Catalysed by ketol-acid reductoisomerase: AciX8_1228.
  Alternative to steps 2-3: (S)-2-Acetolactate => (R)-2,3-Dihydroxy-3-methylbutanoate. (R)-2,3-Dihydroxy-3-methylbutanoate + NADP+ <=> (S)-2-Acetolactate + NADPH + H+ (R04439, EC 1.1.1.86). Catalysed by ketol-acid reductoisomerase: AciX8_1228.
Step 4: (R)-2,3-Dihydroxy-3-methylbutanoate <=> 3-Methyl-2-oxobutanoic acid. (R)-2,3-Dihydroxy-3-methylbutanoate <=> 3-Methyl-2-oxobutanoic acid + H2O (R04441, EC 4.2.1.9). Catalysed by dihydroxy-acid dehydratase: AciX8_1233.
Step 5: 3-Methyl-2-oxobutanoic acid <=> L-Valine. L-Valine + 2-Oxoglutarate <=> 3-Methyl-2-oxobutanoic acid + L-Glutamate (R01214, EC 2.6.1.42). Catalysed by branched-chain amino acid aminotransferase: AciX8_0599.
Step 6: New starting compound: 2-Oxobutanoate <=> (S)-2-Aceto-2-hydroxybutanoate. Pyruvate + 2-Oxobutanoate <=> (S)-2-Aceto-2-hydroxybutanoate + CO2 (R08648, EC 2.2.1.6). Catalysed by acetolactate synthase I/II/III large subunit: AciX8_1231, AciX8_2828, AciX8_3331; acetolactate synthase I/III small subunit: AciX8_1229.
Step 7: (S)-2-Aceto-2-hydroxybutanoate <=> (R)-3-Hydroxy-3-methyl-2-oxopentanoate (R05069, EC 1.1.1.86). Catalysed by ketol-acid reductoisomerase: AciX8_1228.
Step 8: (R)-3-Hydroxy-3-methyl-2-oxopentanoate => (R)-2,3-Dihydroxy-3-methylpentanoate. (R)-2,3-Dihydroxy-3-methylpentanoate + NADP+ <=> (R)-3-Hydroxy-3-methyl-2-oxopentanoate + NADPH + H+ (R05068, EC 1.1.1.86). Catalysed by ketol-acid reductoisomerase: AciX8_1228.
Step 9: (R)-2,3-Dihydroxy-3-methylpentanoate <=> (S)-3-Methyl-2-oxopentanoic acid. (R)-2,3-Dihydroxy-3-methylpentanoate <=> (S)-3-Methyl-2-oxopentanoic acid + H2O (R05070, EC 4.2.1.9). Catalysed by dihydroxy-acid dehydratase: AciX8_1233.
Step 10: (S)-3-Methyl-2-oxopentanoic acid <=> L-Isoleucine. L-Isoleucine + 2-Oxoglutarate <=> (S)-3-Methyl-2-oxopentanoic acid + L-Glutamate (R02199, EC 2.6.1.42). Catalysed by branched-chain amino acid aminotransferase: AciX8_0599.

## De novo purine biosynthesis, PRPP + glutamine => IMP (module M00048, complete in this genome)
Step 1: 5-Phospho-alpha-D-ribose 1-diphosphate + L-Glutamine <=> 5-Phosphoribosylamine. 5-Phosphoribosylamine + Diphosphate + L-Glutamate <=> L-Glutamine + 5-Phospho-alpha-D-ribose 1-diphosphate + H2O (R01072, EC 2.4.2.14). Catalysed by amidophosphoribosyltransferase: AciX8_3642.
Step 2: 5-Phosphoribosylamine <=> 5'-Phosphoribosylglycinamide. ATP + 5-Phosphoribosylamine + Glycine <=> ADP + Orthophosphate + 5'-Phosphoribosylglycinamide (R04144, EC 6.3.4.13). Catalysed by phosphoribosylamine---glycine ligase: AciX8_3638.
Step 3: 5'-Phosphoribosylglycinamide <=> 5'-Phosphoribosyl-N-formylglycinamide. 10-Formyltetrahydrofolate + 5'-Phosphoribosylglycinamide <=> Tetrahydrofolate + 5'-Phosphoribosyl-N-formylglycinamide (R04325, EC 2.1.2.2). Catalysed by phosphoribosylglycinamide formyltransferase 1: AciX8_3637.
Step 4: 5'-Phosphoribosyl-N-formylglycinamide <=> 2-(Formamido)-N1-(5'-phosphoribosyl)acetamidine. ATP + 5'-Phosphoribosyl-N-formylglycinamide + L-Glutamine + H2O <=> ADP + Orthophosphate + 2-(Formamido)-N1-(5'-phosphoribosyl)acetamidine + L-Glutamate (R04463, EC 6.3.5.3). Catalysed by phosphoribosylformylglycinamidine synthase: AciX8_3641.
Step 5: 2-(Formamido)-N1-(5'-phosphoribosyl)acetamidine <=> Aminoimidazole ribotide. ATP + 2-(Formamido)-N1-(5'-phosphoribosyl)acetamidine <=> ADP + Orthophosphate + Aminoimidazole ribotide (R04208, EC 6.3.3.1). Catalysed by phosphoribosylformylglycinamidine cyclo-ligase: AciX8_3640, AciX8_4398.
Step 6: Aminoimidazole ribotide <=> 5-Carboxyamino-1-(5-phospho-D-ribosyl)imidazole. ATP + Aminoimidazole ribotide + HCO3- <=> ADP + Orthophosphate + 5-Carboxyamino-1-(5-phospho-D-ribosyl)imidazole (R07404, EC 6.3.4.18). Catalysed by 5-(carboxyamino)imidazole ribonucleotide synthase: AciX8_3635.
Step 7: 5-Carboxyamino-1-(5-phospho-D-ribosyl)imidazole <=> 1-(5-Phospho-D-ribosyl)-5-amino-4-imidazolecarboxylate (R07405, EC 5.4.99.18). Catalysed by 5-(carboxyamino)imidazole ribonucleotide mutase: AciX8_3636.
Step 8: 1-(5-Phospho-D-ribosyl)-5-amino-4-imidazolecarboxylate <=> 1-(5'-Phosphoribosyl)-5-amino-4-(N-succinocarboxamide)-imidazole. ATP + 1-(5-Phospho-D-ribosyl)-5-amino-4-imidazolecarboxylate + L-Aspartate <=> ADP + Orthophosphate + 1-(5'-Phosphoribosyl)-5-amino-4-(N-succinocarboxamide)-imidazole (R04591, EC 6.3.2.6). Catalysed by phosphoribosylaminoimidazole-succinocarboxamide synthase: AciX8_3639.
Step 9: 1-(5'-Phosphoribosyl)-5-amino-4-(N-succinocarboxamide)-imidazole <=> 1-(5'-Phosphoribosyl)-5-amino-4-imidazolecarboxamide. 1-(5'-Phosphoribosyl)-5-amino-4-(N-succinocarboxamide)-imidazole <=> Fumarate + 1-(5'-Phosphoribosyl)-5-amino-4-imidazolecarboxamide (R04559, EC 4.3.2.2). Catalysed by adenylosuccinate lyase: AciX8_1259.
Step 10: 1-(5'-Phosphoribosyl)-5-amino-4-imidazolecarboxamide <=> 1-(5'-Phosphoribosyl)-5-formamido-4-imidazolecarboxamide. 10-Formyltetrahydrofolate + 1-(5'-Phosphoribosyl)-5-amino-4-imidazolecarboxamide <=> Tetrahydrofolate + 1-(5'-Phosphoribosyl)-5-formamido-4-imidazolecarboxamide (R04560, EC 2.1.2.3). Catalysed by phosphoribosylaminoimidazolecarboxamide formyltransferase / IMP cyclohydrolase: AciX8_2155.
Step 11: 1-(5'-Phosphoribosyl)-5-formamido-4-imidazolecarboxamide <=> IMP. IMP + H2O <=> 1-(5'-Phosphoribosyl)-5-formamido-4-imidazolecarboxamide (R01127, EC 3.5.4.10). Catalysed by phosphoribosylaminoimidazolecarboxamide formyltransferase / IMP cyclohydrolase: AciX8_2155.

## Glycolysis (Embden-Meyerhof pathway), glucose => pyruvate (module M00001, complete in this genome)
Step 1: alpha-D-Glucose <=> alpha-D-Glucose 6-phosphate. ATP + alpha-D-Glucose <=> ADP + alpha-D-Glucose 6-phosphate (R01786, EC 2.7.1.2). Catalysed by glucokinase: AciX8_4351, AciX8_4658; glucokinase: AciX8_2703. Alternatively: Polyphosphate + alpha-D-Glucose <=> Polyphosphate + alpha-D-Glucose 6-phosphate (R02189, EC 2.7.1.63). Catalysed by polyphosphate glucokinase: AciX8_3411.
Step 2: alpha-D-Glucose 6-phosphate <=> D-Fructose 6-phosphate. Reaction R13199 (AciX8_3047), as in step 9 of module M00004.
Step 3: D-Fructose 6-phosphate <=> D-Fructose 1,6-bisphosphate. ATP + D-Fructose 6-phosphate <=> ADP + D-Fructose 1,6-bisphosphate (R00756, EC 2.7.1.11). Catalysed by ATP-dependent phosphofructokinase / diphosphate-dependent phosphofructokinase: AciX8_0936.
Step 4: D-Fructose 1,6-bisphosphate <=> Glycerone phosphate + D-Glyceraldehyde 3-phosphate (R01068, EC 4.1.2.13). Catalysed by fructose-bisphosphate aldolase, class II: AciX8_1140.
Step 5: Glycerone phosphate <=> D-Glyceraldehyde 3-phosphate. D-Glyceraldehyde 3-phosphate <=> Glycerone phosphate (R01015, EC 5.3.1.1). Catalysed by triosephosphate isomerase (TIM): AciX8_1543.
Step 6: D-Glyceraldehyde 3-phosphate <=> 3-Phospho-D-glyceroyl phosphate. D-Glyceraldehyde 3-phosphate + Orthophosphate + NAD+ <=> 3-Phospho-D-glyceroyl phosphate + NADH + H+ (R01061, EC 1.2.1.12). Catalysed by glyceraldehyde 3-phosphate dehydrogenase (phosphorylating): AciX8_1550.
Step 7: 3-Phospho-D-glyceroyl phosphate <=> 3-Phospho-D-glycerate. ATP + 3-Phospho-D-glycerate <=> ADP + 3-Phospho-D-glyceroyl phosphate (R01512, EC 2.7.2.3). Catalysed by phosphoglycerate kinase: AciX8_1545.
Step 8: 3-Phospho-D-glycerate <=> 2-Phospho-D-glycerate. 2-Phospho-D-glycerate <=> 3-Phospho-D-glycerate (R01518, EC 5.4.2.12). Catalysed by 2,3-bisphosphoglycerate-independent phosphoglycerate mutase: AciX8_1415.
Step 9: 2-Phospho-D-glycerate <=> Phosphoenolpyruvate. 2-Phospho-D-glycerate <=> Phosphoenolpyruvate + H2O (R00658, EC 4.2.1.11). Catalysed by enolase 1/2/3: AciX8_1413.
Step 10: Phosphoenolpyruvate <=> Pyruvate. ATP + Pyruvate <=> ADP + Phosphoenolpyruvate (R00200, EC 2.7.1.40). Catalysed by pyruvate kinase: AciX8_1042.

## Gluconeogenesis, oxaloacetate => fructose-6P (module M00003, complete in this genome)
Step 1: Oxaloacetate <=> Phosphoenolpyruvate. GTP + Oxaloacetate <=> GDP + Phosphoenolpyruvate + CO2 (R00431, EC 4.1.1.32). Catalysed by phosphoenolpyruvate carboxykinase (GTP): AciX8_0596. Alternatively: ITP + Oxaloacetate <=> IDP + Phosphoenolpyruvate + CO2 (R00726, EC 4.1.1.32). Catalysed by phosphoenolpyruvate carboxykinase (GTP): AciX8_0596.
Step 2: Phosphoenolpyruvate <=> 2-Phospho-D-glycerate. Reaction R00658 (AciX8_1413), as in step 9 of module M00001.
Step 3: 2-Phospho-D-glycerate <=> 3-Phospho-D-glycerate. Reaction R01518 (AciX8_1415), as in step 8 of module M00001.
Step 4: 3-Phospho-D-glycerate <=> 3-Phospho-D-glyceroyl phosphate. Reaction R01512 (AciX8_1545), as in step 7 of module M00001.
Step 5: 3-Phospho-D-glyceroyl phosphate <=> D-Glyceraldehyde 3-phosphate. Reaction R01061 (AciX8_1550), as in step 6 of module M00001.
Step 6: D-Glyceraldehyde 3-phosphate <=> Glycerone phosphate. Reaction R01015 (AciX8_1543), as in step 5 of module M00001.
Step 7: Glycerone phosphate + D-Glyceraldehyde 3-phosphate <=> D-Fructose 1,6-bisphosphate. Reaction R01068 (AciX8_1140), as in step 4 of module M00001.
Step 8: D-Fructose 1,6-bisphosphate <=> D-Fructose 6-phosphate. D-Fructose 1,6-bisphosphate + H2O <=> D-Fructose 6-phosphate + Orthophosphate (R00762, EC 3.1.3.11). Catalysed by fructose-1,6-bisphosphatase I: AciX8_3897.

## Citrate cycle, first carbon oxidation, oxaloacetate => 2-oxoglutarate (module M00010, complete in this genome)
Step 1: Oxaloacetate + Acetyl-CoA <=> Citrate. Citrate + CoA <=> Acetyl-CoA + H2O + Oxaloacetate (R00351, EC 2.3.3.1, 2.3.3.5). Catalysed by citrate synthase: AciX8_2753; 2-methylcitrate synthase: AciX8_2753, AciX8_0338.
Step 2: Citrate <=> Isocitrate. Citrate <=> cis-Aconitate + H2O (R01325, EC 4.2.1.3). Catalysed by aconitate hydratase: AciX8_4469. Then: Isocitrate <=> cis-Aconitate + H2O (R01900, EC 4.2.1.3). Catalysed by aconitate hydratase: AciX8_4469. Alternatively: Citrate <=> Isocitrate (R01324, EC 4.2.1.3). Catalysed by aconitate hydratase: AciX8_4469.
Step 3: Isocitrate <=> 2-Oxoglutarate. Isocitrate + NADP+ <=> Oxalosuccinate + NADPH + H+ (R01899, EC 1.1.1.42). Catalysed by isocitrate dehydrogenase: AciX8_1286. Then: Oxalosuccinate <=> 2-Oxoglutarate + CO2 (R00268, EC 1.1.1.42). Catalysed by isocitrate dehydrogenase: AciX8_1286. Alternatively: Isocitrate + NADP+ <=> 2-Oxoglutarate + CO2 + NADPH + H+ (R00267, EC 1.1.1.42). Catalysed by isocitrate dehydrogenase: AciX8_1286. Alternatively: Isocitrate + NAD+ <=> 2-Oxoglutarate + CO2 + NADH + H+ (R00709, EC 1.1.1.41). Catalysed by isocitrate dehydrogenase (NAD+): AciX8_3687.

## PreQ1 biosynthesis, GTP => 7-Aminomethyl-7-deazaguanine (module M00988, complete in this genome)
Step 1: GTP <=> Formamidopyrimidine nucleoside triphosphate. GTP + H2O <=> Formamidopyrimidine nucleoside triphosphate (R00428, EC 3.5.4.16). Catalysed by GTP cyclohydrolase IA: AciX8_3616.
Step 2: Formamidopyrimidine nucleoside triphosphate <=> 2,5-Diaminopyrimidine nucleoside triphosphate. Formamidopyrimidine nucleoside triphosphate + H2O <=> 2,5-Diaminopyrimidine nucleoside triphosphate + Formate (R05046, EC 3.5.4.16). Catalysed by GTP cyclohydrolase IA: AciX8_3616.
Step 3: 2,5-Diaminopyrimidine nucleoside triphosphate <=> 2,5-Diamino-6-(5'-triphosphoryl-3',4'-trihydroxy-2'-oxopentyl)-amino-4-oxopyrimidine (R05048, EC 3.5.4.16). Catalysed by GTP cyclohydrolase IA: AciX8_3616.
Step 4: 2,5-Diamino-6-(5'-triphosphoryl-3',4'-trihydroxy-2'-oxopentyl)-amino-4-oxopyrimidine <=> 7,8-Dihydroneopterin 3'-triphosphate. 7,8-Dihydroneopterin 3'-triphosphate + H2O <=> 2,5-Diamino-6-(5'-triphosphoryl-3',4'-trihydroxy-2'-oxopentyl)-amino-4-oxopyrimidine (R04639, EC 3.5.4.16). Catalysed by GTP cyclohydrolase IA: AciX8_3616.
Step 5: 7,8-Dihydroneopterin 3'-triphosphate <=> 6-Carboxy-5,6,7,8-tetrahydropterin. 7,8-Dihydroneopterin 3'-triphosphate + H2O <=> 6-Carboxy-5,6,7,8-tetrahydropterin + Acetaldehyde + Triphosphate (R09959, EC 4.1.2.50). Catalysed by 6-pyruvoyltetrahydropterin/6-carboxytetrahydropterin synthase: AciX8_3617, AciX8_3618, AciX8_4818.
Step 6: 6-Carboxy-5,6,7,8-tetrahydropterin <=> 7-Carboxy-7-carbaguanine. 6-Carboxy-5,6,7,8-tetrahydropterin <=> 7-Carboxy-7-carbaguanine + Ammonia (R10002, EC 4.3.99.3). Catalysed by 7-carboxy-7-deazaguanine synthase: AciX8_4817.
Step 7: 7-Carboxy-7-carbaguanine <=> 7-Cyano-7-carbaguanine. 2 ATP + Ammonia + 7-Carboxy-7-carbaguanine <=> 2 AMP + 2 Diphosphate + 7-Cyano-7-carbaguanine (R09978, EC 6.3.4.20). Catalysed by 7-cyano-7-deazaguanine synthase: AciX8_0520.
Step 8: 7-Cyano-7-carbaguanine <=> 7-Aminomethyl-7-carbaguanine. 7-Aminomethyl-7-carbaguanine + 2 NADP+ <=> 7-Cyano-7-carbaguanine + 2 NADPH + 2 H+ (R07605, EC 1.7.1.13). Catalysed by 7-cyano-7-deazaguanine reductase: AciX8_1788.

## Shikimate pathway, phosphoenolpyruvate + erythrose-4P => chorismate (module M00022, complete in this genome)
Step 1: Phosphoenolpyruvate + D-Erythrose 4-phosphate <=> 2-Dehydro-3-deoxy-D-arabino-heptonate 7-phosphate. Phosphoenolpyruvate + D-Erythrose 4-phosphate + H2O <=> 2-Dehydro-3-deoxy-D-arabino-heptonate 7-phosphate + Orthophosphate (R01826, EC 2.5.1.54). Catalysed by 3-deoxy-7-phosphoheptulonate synthase: AciX8_0111; 3-deoxy-7-phosphoheptulonate synthase: AciX8_4461.
Step 2: 2-Dehydro-3-deoxy-D-arabino-heptonate 7-phosphate <=> 3-Dehydroquinate. 2-Dehydro-3-deoxy-D-arabino-heptonate 7-phosphate <=> 3-Dehydroquinate + Orthophosphate (R03083, EC 4.2.3.4). Catalysed by 3-dehydroquinate synthase: AciX8_2025.
Step 3: 3-Dehydroquinate <=> 3-Dehydroshikimate. 3-Dehydroquinate <=> 3-Dehydroshikimate + H2O (R03084, EC 4.2.1.10). Catalysed by 3-dehydroquinate dehydratase / shikimate dehydrogenase: AciX8_4241.
Step 4: 3-Dehydroshikimate <=> Shikimate. Shikimate + NADP+ <=> 3-Dehydroshikimate + NADPH + H+ (R02413, EC 1.1.1.25). Catalysed by 3-dehydroquinate dehydratase / shikimate dehydrogenase: AciX8_4241.
Step 5: Shikimate <=> Shikimate 3-phosphate. ATP + Shikimate <=> ADP + Shikimate 3-phosphate (R02412, EC 2.7.1.71). Catalysed by shikimate kinase: AciX8_0641.
Step 6: Shikimate 3-phosphate <=> 5-O-(1-Carboxyvinyl)-3-phosphoshikimate. Phosphoenolpyruvate + Shikimate 3-phosphate <=> Orthophosphate + 5-O-(1-Carboxyvinyl)-3-phosphoshikimate (R03460, EC 2.5.1.19). Catalysed by 3-phosphoshikimate 1-carboxyvinyltransferase: AciX8_2401.
Step 7: 5-O-(1-Carboxyvinyl)-3-phosphoshikimate <=> Chorismate. 5-O-(1-Carboxyvinyl)-3-phosphoshikimate <=> Chorismate + Orthophosphate (R01714, EC 4.2.3.5). Catalysed by chorismate synthase: AciX8_2016.

## UDP-MurNAc biosynthesis, Fru-6P => UDP-MurNAc (module M00995, complete in this genome)
Step 1: D-Fructose 6-phosphate <=> D-Glucosamine 6-phosphate. L-Glutamine + D-Fructose 6-phosphate <=> L-Glutamate + D-Glucosamine 6-phosphate (R00768, EC 2.6.1.16). Catalysed by glutamine---fructose-6-phosphate transaminase (isomerizing): AciX8_1571, AciX8_2251, AciX8_4795.
Step 2: D-Glucosamine 6-phosphate <=> alpha-D-Glucosamine 1-phosphate. alpha-D-Glucosamine 1-phosphate <=> D-Glucosamine 6-phosphate (R02060, EC 5.4.2.10). Catalysed by phosphoglucosamine mutase: AciX8_1037.
Step 3: alpha-D-Glucosamine 1-phosphate <=> N-Acetyl-alpha-D-glucosamine 1-phosphate. Acetyl-CoA + alpha-D-Glucosamine 1-phosphate <=> CoA + N-Acetyl-alpha-D-glucosamine 1-phosphate (R05332, EC 2.3.1.157). Catalysed by bifunctional UDP-N-acetylglucosamine pyrophosphorylase / glucosamine-1-phosphate N-acetyltransferase: AciX8_2372.
Step 4: N-Acetyl-alpha-D-glucosamine 1-phosphate <=> UDP-N-acetyl-alpha-D-glucosamine. UTP + N-Acetyl-alpha-D-glucosamine 1-phosphate <=> Diphosphate + UDP-N-acetyl-alpha-D-glucosamine (R00416, EC 2.7.7.23). Catalysed by bifunctional UDP-N-acetylglucosamine pyrophosphorylase / glucosamine-1-phosphate N-acetyltransferase: AciX8_2372.
Step 5: UDP-N-acetyl-alpha-D-glucosamine <=> UDP-N-acetyl-3-(1-carboxyvinyl)-D-glucosamine. Phosphoenolpyruvate + UDP-N-acetyl-alpha-D-glucosamine <=> UDP-N-acetyl-3-(1-carboxyvinyl)-D-glucosamine + Orthophosphate (R00660, EC 2.5.1.7). Catalysed by UDP-N-acetylglucosamine 1-carboxyvinyltransferase: AciX8_2151.
Step 6: UDP-N-acetyl-3-(1-carboxyvinyl)-D-glucosamine <=> UDP-N-acetylmuramate. UDP-N-acetylmuramate + NAD+ <=> UDP-N-acetyl-3-(1-carboxyvinyl)-D-glucosamine + NADH + H+ (R03191, EC 1.3.1.98). Catalysed by UDP-N-acetylmuramate dehydrogenase: AciX8_2679. Alternatively: UDP-N-acetylmuramate + NADP+ <=> UDP-N-acetyl-3-(1-carboxyvinyl)-D-glucosamine + NADPH + H+ (R03192, EC 1.3.1.98). Catalysed by UDP-N-acetylmuramate dehydrogenase: AciX8_2679.

## Methylcitrate cycle (module M00982, complete in this genome)
Step 1: Oxaloacetate + Propanoyl-CoA <=> 2-Methylcitrate. 2-Methylcitrate + CoA <=> Propanoyl-CoA + Oxaloacetate + H2O (R00931, EC 2.3.3.5). Catalysed by 2-methylcitrate synthase: AciX8_2753, AciX8_0338.
Step 2: 2-Methylcitrate <=> 2-Methyl-trans-aconitate. Reaction R11263. No gene is listed for this step.
Step 3: 2-Methyl-trans-aconitate <=> (Z)-But-2-ene-1,2,3-tricarboxylate. Reaction R11264. No gene is listed for this step.
  Alternative to steps 2-3: 2-Methylcitrate <=> (Z)-But-2-ene-1,2,3-tricarboxylate. 2-Methylcitrate <=> (Z)-But-2-ene-1,2,3-tricarboxylate + H2O (R04424, EC 4.2.1.79). Catalysed by 2-methylcitrate dehydratase: AciX8_0337.
Step 4: (Z)-But-2-ene-1,2,3-tricarboxylate <=> (2S,3R)-3-Hydroxybutane-1,2,3-tricarboxylate. (2S,3R)-3-Hydroxybutane-1,2,3-tricarboxylate <=> (Z)-But-2-ene-1,2,3-tricarboxylate + H2O (R04425, EC 4.2.1.99). Catalysed by aconitate hydratase A / 2-methylisocitrate dehydratase: AciX8_4469.
Step 5: (2S,3R)-3-Hydroxybutane-1,2,3-tricarboxylate <=> Succinate. (2S,3R)-3-Hydroxybutane-1,2,3-tricarboxylate <=> Pyruvate + Succinate (R00409, EC 4.1.3.30). Catalysed by methylisocitrate lyase: AciX8_0339.
Step 6: Succinate <=> Fumarate. Quinone + Succinate <=> Hydroquinone + Fumarate (R02164, EC 1.3.5.1). Catalysed by succinate dehydrogenase flavoprotein subunit: AciX8_1302; succinate dehydrogenase iron-sulfur subunit: AciX8_1299; succinate dehydrogenase cytochrome b subunit: AciX8_1303.
Step 7: Fumarate <=> (S)-Malate. (S)-Malate <=> Fumarate + H2O (R01082, EC 4.2.1.2). Catalysed by fumarate hydratase, class I: AciX8_0827.
Step 8: (S)-Malate <=> Oxaloacetate. (S)-Malate + NAD+ <=> Oxaloacetate + NADH + H+ (R00342, EC 1.1.1.37). Catalysed by malate dehydrogenase: AciX8_1289.

## Ornithine biosynthesis, glutamate => ornithine (module M00028, complete in this genome)
Step 1: L-Glutamate <=> N-Acetyl-L-glutamate. Acetyl-CoA + L-Glutamate <=> CoA + N-Acetyl-L-glutamate (R00259, EC 2.3.1.1). Catalysed by amino-acid N-acetyltransferase: AciX8_2088; glutamate N-acetyltransferase / amino-acid N-acetyltransferase: AciX8_1887.
